A KEGG organism pathway
Organism: Burkholderia thailandensis 2003015869 (Prokaryotes > Bacteria > Betaproteobacteria > Burkholderia)
The steps and any description are KEGG's general ones. This genome's genes are matched to them by orthology.

[Interactions and regulation (reference wiring, genes placed by orthology)]
* DR62_1070 [cheA]/DR62_5067 [cheA] activates DR62_1064 [cheY] group (DR62_1064 [cheY], DR62_1071 [cheY], DR62_4034 [cheY], DR62_5066 [cheY]) and DR62_1065 [cheB]/DR62_5072 [cheB]/DR62_5073 [cheB] by phosphorylation.
* DR62_1065 [cheB]/DR62_5072 [cheB]/DR62_5073 [cheB] activates and inhibits DR62_1094 [mcp] group (DR62_1094 [mcp], DR62_1632 [mcp], DR62_2615 [mcp], DR62_2865 [mcp], DR62_3771 [mcp], DR62_4132 [mcp], DR62_4411 [mcp], DR62_4710 [mcp], DR62_5069 [mcp], DR62_5359 [mcp], DR62_55 [mcp], DR62_1068 [tsr], DR62_1496 [tsr], DR62_2767 [tsr], DR62_3532 [tsr], DR62_4699 [tsr]) and DR62_1815 [aer]/DR62_4641 [aer] by demethylation.
* DR62_1815 [aer]/DR62_4641 [aer] activates the complex of DR62_1069 [cheW]/DR62_2866 [cheW]/DR62_5068 [cheW] + DR62_1070 [cheA]/DR62_5067 [cheA].
* DR62_1094 [mcp] group activates the complex of DR62_1069 [cheW]/DR62_2866 [cheW]/DR62_5068 [cheW] + DR62_1070 [cheA]/DR62_5067 [cheA].
* DR62_1064 [cheY] group acts indirectly on the complex of DR62_1216 [fliN]/DR62_5079 [fliN] + fliM/DR62_5080 [fliM] + fliG.
* DR62_1064 [cheY] group dissociates from DR62_4033 [cheC]/DR62_4877 [cheC].
* DR62_4033 [cheC]/DR62_4877 [cheC] binds DR62_1066 [cheD]/DR62_5071 [cheD].
* DR62_1066 [cheD]/DR62_5071 [cheD] activates DR62_1094 [mcp] group and DR62_1815 [aer]/DR62_4641 [aer].
* The complex of DR62_1216 [fliN]/DR62_5079 [fliN] + fliM/DR62_5080 [fliM] + fliG acts indirectly on the complex of DR62_1073 [motA]/DR62_5064 [motA] + DR62_1072 [motB]/DR62_5065 [motB].
* DR62_1067 [cheR]/DR62_5070 [cheR] activates and inhibits DR62_1094 [mcp] group and DR62_1815 [aer]/DR62_4641 [aer] by methylation.
* DR62_1063 [cheZ] inhibits DR62_1064 [cheY] group by dephosphorylation.
* DR62_1216 [fliN]/DR62_5079 [fliN] inhibits DR62_1064 [cheY] group by dephosphorylation.
* D-Ribose activates DR62_2762 [rbsB] group (DR62_2762 [rbsB], DR62_2801 [rbsB], DR62_4057 [rbsB], DR62_5125 [rbsB]).
* Dipeptide activates DR62_1411 [dppA]/DR62_1543 [dppA].
* Serine activates DR62_1068 [tsr] group (DR62_1068 [tsr], DR62_1496 [tsr], DR62_2767 [tsr], DR62_3532 [tsr], DR62_4699 [tsr]).
* DR62_1068 [tsr] group activates the complex of DR62_1069 [cheW]/DR62_2866 [cheW]/DR62_5068 [cheW] + DR62_1070 [cheA]/DR62_5067 [cheA].

[Genes]
* DR62_1094: chemotaxis protein [K03406]
* DR62_1632: membrane protein [K03406]
* DR62_2615: chemotaxis protein [K03406]
* DR62_2865: chemotaxis protein [K03406]
* DR62_3771: membrane protein [K03406]
* DR62_4132: chemotaxis protein [K03406]
* DR62_4411: chemotaxis protein [K03406]
* DR62_4710: chemotaxis protein [K03406]
* DR62_5069: chemotaxis protein [K03406]
* DR62_5359: chemotaxis protein [K03406]
* DR62_55: chemotaxis protein [K03406]
* DR62_1068: chemotaxis protein [K05874]
* DR62_1496: chemotaxis protein [K05874]
* DR62_2767: membrane protein [K05874]
* DR62_3532: membrane protein [K05874]
* DR62_4699: chemotaxis protein [K05874]
* DR62_1815: chemotaxis protein [K03776]
* DR62_4641: aerotaxis receptor Aer [K03776]
* DR62_2762: LacI family transcriptional regulator [K10439]
* DR62_2801: LacI family transcriptional regulator [K10439]
* DR62_4057: ABC transporter substrate-binding protein [K10439]
* DR62_5125: ABC transporter [K10439]
* DR62_1411: peptide ABC transporter substrate-binding protein [K12368]
* DR62_1543: peptide ABC transporter substrate-binding protein [K12368]
* DR62_1070: chemotaxis protein CheA [K03407; EC 2.7.13.3]
* DR62_5067: chemotaxis protein CheA [K03407; EC 2.7.13.3]
* DR62_1069: chemotaxis protein CheW [K03408]
* DR62_2866: chemotaxis protein CheW [K03408]
* DR62_5068: chemotaxis protein CheW [K03408]
* DR62_1064: chemotaxis protein CheY [K03413]
* DR62_1071: chemotaxis protein CheY [K03413]
* DR62_4034: chemotaxis protein [K03413]
* DR62_5066: Fis family transcriptional regulator [K03413]
* DR62_4033: chemotaxis protein CheC [K03410]
* DR62_4877: chemotaxis protein [K03410]
* DR62_1063: chemotaxis protein CheZ [K03414]
* DR62_1065: chemotaxis protein [K03412; EC 3.1.1.61, 3.5.1.44]
* DR62_5072: chemotaxis protein [K03412; EC 3.1.1.61, 3.5.1.44]
* DR62_5073: chemotaxis protein CheY [K03412; EC 3.1.1.61, 3.5.1.44]
* DR62_1066: chemotaxis protein CheD [K03411; EC 3.5.1.44]
* DR62_5071: chemotaxis protein CheD [K03411; EC 3.5.1.44]
* DR62_1067: chemotaxis protein CheR [K00575; EC 2.1.1.80]
* DR62_5070: chemotaxis protein CheR [K00575; EC 2.1.1.80]
* fliG (DR62_1391): flagellar motor switch protein G [K02410]
* fliG (DR62_5084): flagellar motor switch protein G [K02410]
* fliM (DR62_1215): flagellar motor switch protein FliM [K02416]
* DR62_5080: flagellar motor switch protein FliM [K02416]
* DR62_1216: flagellar motor switch protein FliN [K02417]
* DR62_5079: flagellar motor switch protein FliN [K02417]
* DR62_1073: flagellar motor protein MotA [K02556]
* DR62_5064: chemotaxis protein [K02556]
* DR62_1072: flagellar motor protein MotB [K02557]
* DR62_5065: histidine kinase [K02557]

The pathway described above: Bacterial chemotaxis - Burkholderia thailandensis 2003015869
KEGG pathway btha02030
Class: Cellular Processes > Cell motility
